Bacteroides_massiliensis_B846dnLKV334 (opencobra/cobratoolbox): Cell wall biosynthesis
Organism: Phocaeicola massiliensis
42 reactions and 16 genes.

1. R07384
   CMP + 2 H+ + Plasmenylethanolamine <-> 1-Alkenyl-2-acylglycerol + CDP-ethanolamine(1-)  (cytosol)
   Genes: g.29559.CDS.2426

2. Ethanolamine ammonia-lyase, EC 4.3.1.7
   Ethanolamine -> acetaldehyde + Ammonium  (cytosol)
   Genes: g.29559.CDS.3928

3. glucosamine-1-phosphate N-acetyltransferase, EC 2.3.1.157, 2.3.1.4
   Acetyl-CoA + D-Glucosamine 1-phosphate -> N-Acetyl-D-glucosamine 1-phosphate + CoA + H+  (cytosol)

4. glutamine synthetase (uaaAgld), EC 6.3.1.2
   ATP + Ammonium + Undecaprenyl-diphospho-N-acetylmuramoyl-(N-acetylglucosamine)-L-alanyl-D-glutamyl-L-lysyl-D-alanyl-D-alanine -> ADP + H+ + phosphate + Undecaprenyl-diphospho-N-acetylmuramoyl-(N-acetylglucosamine)-L-alanyl-D-glutaminyl-L-lysyl-D-alanyl-D-alanine  (cytosol)
   Genes: g.29559.CDS.1995

5. phosphoglucosamine mutase, EC 5.4.2.10
   D-Glucosamine 1-phosphate <-> D-Glucosamine 6-phosphate  (cytosol)
   Genes: 1121098.3.peg.2143

6. Polyglycerol-phosphate alpha-glucosyltransferase
   Prenol-45n teichoic acid + 45 UDPglucose <-> 45 H+ + Prenol-45n teichoic acid-glucose substituted + 45 UDP  (cytosol)
   Genes: g.29559.CDS.169

7. Stearoyl-glycerol-3-phosphate O-acyltransferase
   Glycerol 3-phosphate + Stearoyl-CoA (n-C18:0CoA) -> 1-octadecanoyl-sn-glycerol 3-phosphate + CoA  (cytosol)
   Genes: unknown gene

8. DTDP-4-Dehydrorhamnose 3, 5-Epimerase, EC 5.1.3.13
   dTDP-4-dehydro-6-deoxy-alpha-D-glucose(2-) -> dTDP-4-dehydro-6-deoxy-L-mannose(2-)  (cytosol)
   Genes: g.29559.CDS.677

9. Myristoyl-lipoteichoic acid synthesis n=24 linked glucose substituted
   Myristoyllipoteichoic acid (n=24), linked, unsubstituted + 24 UDPglucose <-> 24 H+ + Myristoyllipoteichoic acid (n=24), linked, glucose substituted + 24 UDP  (cytosol)
   Genes: g.29559.CDS.169

10. Palmitoyl-lipoteichoic acid synthesis n=24 linked glucose substituted
   Palmitoyllipoteichoic acid (n=24), linked, unsubstituted + 24 UDPglucose <-> 24 H+ + Palmitoyllipoteichoic acid (n=24), linked, glucose substituted + 24 UDP  (cytosol)
   Genes: g.29559.CDS.169

11. Stearoyl-lipoteichoic acsd synthesis n=24 linked glucose substituted
   Stearoyllipoteichoic acid (n=24), linked, unsubstituted + 24 UDPglucose <-> 24 H+ + Stearoyllipoteichoic acid (n=24), linked, glucose substituted + 24 UDP  (cytosol)
   Genes: g.29559.CDS.169

12. Anteisopentadecanoyl-lipoteichoic acid synthesis n=24 linked glucose substituted
   Anteisopentadecanoyllipoteichoic acid (n=24), linked, unsubstituted + 24 UDPglucose <-> Anteisopentadecanoyllipoteichoic acid (n=24), linked, glucose substituted + 24 H+ + 24 UDP  (cytosol)
   Genes: g.29559.CDS.169

13. Anteisoheptadecanoyl-lipoteichoic acid synthesis n=24 linked glucose substituted
   Anteisoheptadecanoyllipoteichoic acid (n=24), linked, unsubstituted + 24 UDPglucose <-> Anteisoheptadecanoyllipoteichoic acid (n=24), linked, glucose substituted + 24 H+ + 24 UDP  (cytosol)
   Genes: g.29559.CDS.169

14. Isotetradecanoyl-lipoteichoic acid synthesis n=24 linked glucose substituted
   Isotetradecanoyllipoteichoic acid (n=24), linked, unsubstituted + 24 UDPglucose <-> 24 H+ + Isotetradecanoyllipoteichoic acid (n=24), linked, glucose substituted + 24 UDP  (cytosol)
   Genes: g.29559.CDS.169

15. Isopentadecanoyl-lipoteichoic acid synthesis n=24 linked glucose substituted
   Isopentadecanoyllipoteichoic acid (n=24), linked, unsubstituted + 24 UDPglucose <-> 24 H+ + Isopentadecanoyllipoteichoic acid (n=24), linked, glucose substituted + 24 UDP  (cytosol)
   Genes: g.29559.CDS.169

16. Isohexadecanoyl-lipoteichoic acid synthesis n=24 linked glucose substituted
   Isohexadecanoyllipoteichoic acid (n=24), linked, unsubstituted + 24 UDPglucose <-> 24 H+ + Isohexadecanoyllipoteichoic acid (n=24), linked, glucose substituted + 24 UDP  (cytosol)
   Genes: g.29559.CDS.169

17. Isoheptadecanoyl-lipoteichoic acid synthesis n=24 linked glucose substituted
   Isoheptadecanoyllipoteichoic acid (n=24), linked, unsubstituted + 24 UDPglucose <-> 24 H+ + Isoheptadecanoyllipoteichoic acid (n=24), linked, glucose substituted + 24 UDP  (cytosol)
   Genes: g.29559.CDS.169

18. myristoyl-lipoteichoic acid synthesis (n=24), linked, N-acetylglucosamine substituted
   Myristoyllipoteichoic acid (n=24), linked, unsubstituted + 24 UDP-N-acetyl-alpha-D-glucosamine(2-) <-> 24 H+ + Myristoyllipoteichoic acid (n=24), linked, N-acetyl-D-glucosamine + 24 UDP  (cytosol)
   Genes: g.29559.CDS.962

19. palmitoyl-lipoteichoic acid synthesis (n=24), linked, N-acetylglucosamine substituted
   Palmitoyllipoteichoic acid (n=24), linked, unsubstituted + 24 UDP-N-acetyl-alpha-D-glucosamine(2-) <-> 24 H+ + Palmitoyllipoteichoic acid (n=24), linked, N-acetyl-D-glucosamine + 24 UDP  (cytosol)
   Genes: g.29559.CDS.962

20. stearoyl-lipoteichoic acid synthesis (n=24), linked, N-acetylglucosamine substituted
   Stearoyllipoteichoic acid (n=24), linked, unsubstituted + 24 UDP-N-acetyl-alpha-D-glucosamine(2-) <-> 24 H+ + Stearoyllipoteichoic acid (n=24), linked, N-acetyl-D-glucosamine + 24 UDP  (cytosol)
   Genes: g.29559.CDS.962

21. anteisopentadecanoyl-lipoteichoic acid synthesis (n=24), linked, N-acetylglucosamine substituted
   Anteisopentadecanoyllipoteichoic acid (n=24), linked, unsubstituted + 24 UDP-N-acetyl-alpha-D-glucosamine(2-) <-> Anteisopentadecanoyllipoteichoic acid (n=24), linked, N-acetyl-D-glucosamine + 24 H+ + 24 UDP  (cytosol)
   Genes: g.29559.CDS.962

22. anteisoheptadecanoyl-lipoteichoic acid synthesis (n=24), linked, N-acetylglucosamine substituted
   Anteisoheptadecanoyllipoteichoic acid (n=24), linked, unsubstituted + 24 UDP-N-acetyl-alpha-D-glucosamine(2-) <-> Anteisoheptadecanoyllipoteichoic acid (n=24), linked, N-acetyl-D-glucosamine + 24 H+ + 24 UDP  (cytosol)
   Genes: g.29559.CDS.962

23. isotetradecanoyl-lipoteichoic acid synthesis (n=24), linked, N-acetylglucosamine substituted
   Isotetradecanoyllipoteichoic acid (n=24), linked, unsubstituted + 24 UDP-N-acetyl-alpha-D-glucosamine(2-) <-> 24 H+ + Isotetradecanoyllipoteichoic acid (n=24), linked, N-acetyl-D-glucosamine + 24 UDP  (cytosol)
   Genes: g.29559.CDS.962

24. isopentadecanoyl-lipoteichoic acid synthesis (n=24), linked, N-acetylglucosamine substituted
   Isopentadecanoyllipoteichoic acid (n=24), linked, unsubstituted + 24 UDP-N-acetyl-alpha-D-glucosamine(2-) <-> 24 H+ + Isopentadecanoyllipoteichoic acid (n=24), linked, N-acetyl-D-glucosamine + 24 UDP  (cytosol)
   Genes: g.29559.CDS.962

25. isohexadecanoyl-lipoteichoic acid synthesis (n=24), linked, N-acetylglucosamine substituted
   Isohexadecanoyllipoteichoic acid (n=24), linked, unsubstituted + 24 UDP-N-acetyl-alpha-D-glucosamine(2-) <-> 24 H+ + Isohexadecanoyllipoteichoic acid (n=24), linked, N-acetyl-D-glucosamine + 24 UDP  (cytosol)
   Genes: g.29559.CDS.962

26. isoheptadecanoyl-lipoteichoic acid synthesis (n=24), linked, N-acetylglucosamine substituted
   Isoheptadecanoyllipoteichoic acid (n=24), linked, unsubstituted + 24 UDP-N-acetyl-alpha-D-glucosamine(2-) <-> 24 H+ + Isoheptadecanoyllipoteichoic acid (n=24), linked, N-acetyl-D-glucosamine + 24 UDP  (cytosol)
   Genes: g.29559.CDS.962

27. UDP-N-acetylenolpyruvoylglucosamine reductase, EC 1.3.1.98
   H+ + NADPH + UDP-N-acetyl-3-O-(1-carboxyvinyl)-D-glucosamine -> NADP+ + UDP-N-acetylmuramate  (cytosol)
   Genes: g.29559.CDS.866

28. UDP-N-acetylmuramoyl-L-alanine synthetase, EC 6.3.2.8
   L-alanine + ATP + UDP-N-acetylmuramate -> ADP + H+ + phosphate + UDP-N-acetylmuramoyl-L-alanine  (cytosol)
   Genes: g.29559.CDS.2950

29. UDP-N-acetylmuramoyl-L-alanyl-D-glutamate synthetase, EC 6.3.2.9
   ATP + D-Glutamate + UDP-N-acetylmuramoyl-L-alanine -> ADP + H+ + phosphate + UDP-N-acetylmuramoyl-L-alanyl-D-glutamate  (cytosol)
   Genes: g.29559.CDS.2722

30. UDP-N-acetylmuramoyl-L-alanyl-D-glutamyl-meso-2,6-diaminopimelate synthetase, EC 6.3.2.13
   meso-2,6-Diaminoheptanedioate + ATP + UDP-N-acetylmuramoyl-L-alanyl-D-glutamate -> ADP + H+ + phosphate + UDP-N-acetylmuramoyl-L-alanyl-D-gamma-glutamyl-meso-2,6-diaminopimelate  (cytosol)
   Genes: g.29559.CDS.2030

31. UDP-N-acetylmuramoyl-L-alanyl-D-glutamyl-meso-2,6-diaminopimeloyl-D-alanyl-D-alanine synthetase, EC 6.3.2.10
   D-Alanyl-D-alanine + ATP + UDP-N-acetylmuramoyl-L-alanyl-D-gamma-glutamyl-meso-2,6-diaminopimelate -> ADP + H+ + phosphate + UDP-N-acetylmuramoyl-L-alanyl-D-glutamyl-meso-2,6-diaminopimeloyl-D-alanyl-D-alanine  (cytosol)
   Genes: g.29559.CDS.2417 or g.29559.CDS.3018

32. phospho-N-acetylmuramoyl-pentapeptide-transferase (meso-2,6-diaminopimelate), EC 2.7.8.13
   Undecaprenyl phosphate + UDP-N-acetylmuramoyl-L-alanyl-D-glutamyl-meso-2,6-diaminopimeloyl-D-alanyl-D-alanine -> Undecaprenyl-diphospho-N-acetylmuramoyl-L-alanyl-D-glutamyl-meso-2,6-diaminopimeloyl-D-alanyl-D-alanine + UMP  (cytosol)
   Genes: g.29559.CDS.2426

33. UDP-N-acetylglucosamine-N-acetylmuramyl-(pentapeptide)pyrophosphoryl-undecaprenol N-acetylglucosamine transferase, EC 2.4.1.227
   UDP-N-acetyl-alpha-D-glucosamine(2-) + Undecaprenyl-diphospho-N-acetylmuramoyl-L-alanyl-D-glutamyl-meso-2,6-diaminopimeloyl-D-alanyl-D-alanine -> H+ + Undecaprenyl-diphospho-N-acetylmuramoyl-(N-acetylglucosamine)-L-ala-D-glu-meso-2,6-diaminopimeloyl-D-ala-D-ala + UDP  (cytosol)
   Genes: g.29559.CDS.2551

34. glutamine synthetase (uaagmda), EC 6.3.1.2
   ATP + Ammonium + Undecaprenyl-diphospho-N-acetylmuramoyl-(N-acetylglucosamine)-L-ala-D-glu-meso-2,6-diaminopimeloyl-D-ala-D-ala -> ADP + H+ + phosphate + Undecaprenyl-diphospho-N-acetylmuramoyl-(N-acetylglucosamine)-L-alanyl-D-glutaminyl-meso-2,6-diaminopimeloyl-D-alanyl-D-alanine  (cytosol)
   Genes: g.29559.CDS.1995

35. Peptidoglycan subunit synthesis
   Peptidoglycan polymer (n-1 subunits) + H+ + Undecaprenyl-diphospho-N-acetylmuramoyl-(N-acetylglucosamine)-L-ala-D-glu-meso-2,6-diaminopimeloyl-D-ala-D-ala -> Peptidoglycan polymer (n subunits) + CO2 + Undecaprenyl diphosphate  (cytosol)
   Genes: unknown gene

36. undecaprenyl-diphosphatase
   H2O + Undecaprenyl diphosphate -> H+ + phosphate + Undecaprenyl phosphate  (cytosol)
   Genes: g.29559.CDS.3656

37. UDP-N-acetylglucosamine:undecaprenylphosphate N-acetylglucosamine -1-phosphate transferase
   UDP-N-acetyl-alpha-D-glucosamine(2-) + Undecaprenyl phosphate -> UMP + Undecaprenyl diphospho N-acetyl-glucosamine  (cytosol)
   Genes: g.29559.CDS.962

38. phospho-N-acetylmuramoyl-pentapeptide-transferase (gamma-glutamate), EC 2.7.8.13
   UDP-N-acetylmuramoyl-L-alanyl-gamma-D-glutamyl-L-lysyl-D-alanyl-D-alanine + Undecaprenyl phosphate -> Undecaprenyl-diphospho-N-acetylmuramoyl-L-alanyl-gamma-D-glutamyl-L-lysyl-D-alanyl-D-alanine + UMP  (cytosol)
   Genes: g.29559.CDS.2426

39. UDP-N-acetylglucosamine-N-acetylmuramyl-(pentapeptide)pyrophosphoryl-undecaprenol N-acetylglucosamine transferase, EC 2.4.1.227
   Undecaprenyl-diphospho-N-acetylmuramoyl-L-alanyl-gamma-D-glutamyl-L-lysyl-D-alanyl-D-alanine + UDP-N-acetyl-alpha-D-glucosamine(2-) -> H+ + Undecaprenyl-diphospho-N-acetylmuramoyl-(N-acetylglucosamine)-L-alanyl-gamma-D-glutamyl-L-lysyl-D-alanyl-D-alanine + UDP  (cytosol)
   Genes: g.29559.CDS.2551

40. glutamine synthetase (uaaGgla), EC 6.3.1.2, 6.3.5.-
   ATP + Ammonium + Undecaprenyl-diphospho-N-acetylmuramoyl-(N-acetylglucosamine)-L-alanyl-gamma-D-glutamyl-L-lysyl-D-alanyl-D-alanine -> ADP + H+ + phosphate + Undecaprenyl-diphospho-N-acetylmuramoyl-(N-acetylglucosamine)-L-alanyl-D-isoglutaminyl-L-lysyl-D-alanyl-D-alanine  (cytosol)
   Genes: g.29559.CDS.1995

41. Undecaprenyl diphosphate synthase, EC 2.5.1, 2.5.1.31, 2.5.1.
   Farnesyl diphosphate + 8 Isopentenyl diphosphate -> 8 Diphosphate + Undecaprenyl diphosphate  (cytosol)
   Genes: unknown gene

42. URFGTT, EC 2.1.1.163, 2.1.1.201
   2-Octaprenyl-6-methoxy-1,4-benzoquinone + S-Adenosyl-L-methionine -> 2-Octaprenyl-3-methyl-6-methoxy-1,4-benzoquinone + S-Adenosyl-L-homocysteine + H+  (cytosol)
   Genes: g.29559.CDS.218

Genes: g.29559.CDS.962, g.29559.CDS.2426, g.29559.CDS.3928, g.29559.CDS.1995, 1121098.3.peg.2143, g.29559.CDS.169, g.29559.CDS.677, g.29559.CDS.2030, g.29559.CDS.2551, g.29559.CDS.2722, g.29559.CDS.2950, g.29559.CDS.866, g.29559.CDS.3656, g.29559.CDS.2417, g.29559.CDS.3018, g.29559.CDS.218